bin25.mdl (vicru93/Community-scale-metabolic-modelling-in-AD): Fructose and mannose metabolism
Organism: an organism or community that the file does not name
4 reactions and 10 genes.
The model file names no subsystems; reactions are grouped by the subsystem or pathway that their identifiers have in BiGG, VMH, KEGG or MetaCyc, so a group may be only a fragment of its pathway.

- L-Sorbose + Protein N-pros-phosphohistidine ⇌ L-Sorbose 1P + Protein histidine in the cytosol. Protein-N(pai)-phosphohistidine:sugar N(pai)-phosphotransferase (EC 2.7.1.69), encoded by bin25_IDBA_re-assembly_contigs.fa_assembly.RAST.CDS.1504 and bin25_IDBA_re-assembly_contigs.fa_assembly.RAST.CDS.1262. Rhea 49299; KEGG R04076; MetaNetX MNXR139243.
- ATP + D-fructose-1-phosphate → ADP + H+ + D-fructose-1,6-bisphosphate in the cytosol. ATP:D-fructose-1-phosphate 6-phosphotransferase (EC 2.7.1.56), encoded by bin25_IDBA_re-assembly_contigs.fa_assembly.RAST.CDS.1022_mRNA and bin25_IDBA_re-assembly_contigs.fa_assembly.RAST.CDS.1022 and bin25_IDBA_re-assembly_contigs.fa_assembly.RAST.CDS.1510. Rhea 14214, 14216; KEGG R02071; MetaNetX MNXR99652, MNXR139082.
- D-fructose-1-phosphate ⇌ Glycerone-phosphate + D-Glyceraldehyde in the cytosol. D-Fructose 1-phosphate D-glyceraldehyde-3-phosphate-lyase (EC 4.1.2.13), encoded by bin25_IDBA_re-assembly_contigs.fa_assembly.RAST.CDS.1762 and bin25_IDBA_re-assembly_contigs.fa_assembly.RAST.CDS.1762_mRNA. Rhea 30852, 30854; KEGG R02568; MetaNetX MNXR140842, MNXR99460.
- D-mannose-6-phosphate ⇌ D-Mannose1-phosphate in the cytosol. D-Mannose 6-phosphate 1,6-phosphomutase (EC 5.4.2.8), encoded by bin25_IDBA_re-assembly_contigs.fa_assembly.RAST.CDS.1779 and bin25_IDBA_re-assembly_contigs.fa_assembly.RAST.CDS.1779_mRNA and bin25_IDBA_re-assembly_contigs.fa_assembly.RAST.CDS.803. Rhea 11143; KEGG R01818; MetaNetX MNXR138640, MNXR101729.